Transport of unknown mechanism in an organism or community that the file does not name
Subsystem of SRR9274917.asm1 (Gibbons-Lab/2021_microbiome_course_data), a genome-scale metabolic model of an organism or community that the file does not name. It holds 5 reactions.
The model file names no subsystems; reactions are grouped by the subsystem or pathway that their identifiers have in BiGG, VMH, KEGG or MetaCyc, so a group may be only a fragment of its pathway.

1. Acetamide transport, extracellular
   Acetamide [extracellular space] -> Acetamide [cytosol]
   MetaNetX MNXR95496

2. Release of biotin across the basolatral membrane
   Biotin [cytosol] <-> Biotin [extracellular space]
   Rhea 28458, 28459; MetaNetX MNXR96333

3. DHPt
   4,5-dihydroxy-2,3-pentanedione [cytosol] -> 4,5-dihydroxy-2,3-pentanedione [extracellular space]

4. IBTOLt
   Isobutanol [cytosol] -> Isobutanol [extracellular space]

5. Thiamine transprot (passive - red blood cell)
   Thiamin [extracellular space] <-> Thiamin [cytosol]
   MetaNetX MNXR131128